One subsystem of Caenorhabditis_elegans_metabolic_network_model_iCEL1273 (ImNotaGit/MTA), a genome-scale metabolic model of Caenorhabditis elegans: 1 reaction.

Boundary reactions, mitochondria, leaves the system: Rhodoquinone-9.

Subsystem: Demand reactions